Lactobacillus kunkeei strain LAnu (Tjmoutinho/Lactobacillus): Glyoxylate and dicarboxylate metabolism
Organism: Apilactobacillus kunkeei
4 reactions and 3 genes.
The model file names no subsystems; reactions are grouped by the subsystem or pathway that their identifiers have in BiGG, VMH, KEGG or MetaCyc, so a group may be only a fragment of its pathway.

1. (R)-Glycerate:NAD+ oxidoreductase (rxn01280_c), EC 1.1.1.60
   NAD + Glycerate ⇌ NADH + H+ + Tartronate semialdehyde  (cytosol)
   Genes: 148814_._15_._peg_._1078 or 148814_._15_._peg_._1078

2. (R)-Glycerate:NADP+ oxidoreductase (rxn01281_c), EC 1.1.1.60
   NADP + Glycerate ⇌ NADPH + H+ + Tartronate semialdehyde  (cytosol)
   Genes: 148814_._15_._peg_._1078 or 148814_._15_._peg_._1078

3. glycine synthase (rxn00908_c), EC 1.4.4.2, 1.8.1.4, 2.1.2.10
   NAD + Glycine + Tetrahydrofolate ⇌ NADH + CO2 + NH3 + 5-10-Methylenetetrahydrofolate  (cytosol)
   Genes: 148814_._15_._peg_._1279

4. hydroxypyruvate carboxy-lyase (glycolaldehyde-forming) (rxn01014_c), EC 4.1.1.40
   H+ + Hydroxypyruvate ⇌ CO2 + Glycolaldehyde  (cytosol)
   Genes: 148814_._15_._peg_._193

Genes: 148814_._15_._peg_._1078, 148814_._15_._peg_._1279, 148814_._15_._peg_._193